One subsystem of output_orthofinder_from_IAI1 (PaulineGHG/aucomana), a genome-scale metabolic model of an organism or community that the file does not name: 4 reactions and 2 genes.

reaction | equation | compartment | EC | gene rule | PMID
bifunctional folylpolyglutamate synthase and dihydrofolate synthase | ATP + a tetrahydrofolate + L-glutamate → a tetrahydrofolate + ADP + phosphate | cytosol | - | EcHS_A2466 | -
serine hydroxymethyltransferase | L-serine + a tetrahydrofolate ⇌ a 5,10-methylenetetrahydrofolate + glycine + H2O | cytosol | - | EcHS_A2704 | -
bifunctional folylpolyglutamate synthase and dihydrofolate synthase | a 5,10-methylenetetrahydrofolate + L-glutamate + ATP → a 5,10-methylenetetrahydrofolate + ADP + phosphate | cytosol | - | EcHS_A2466 | -
bifunctional folylpolyglutamate synthase and dihydrofolate synthase | an N10-formyltetrahydrofolate + L-glutamate + ATP → an N10-formyltetrahydrofolate + ADP + phosphate | cytosol | - | EcHS_A2466 | -

Genes: EcHS_A2466, EcHS_A2704

Subsystem: folate polyglutamylation